One subsystem of DS_GAPFILLED (AmDeep/Metabolic-Modelling-Project), a genome-scale metabolic model of an organism or community that the file does not name: 6 reactions.
The model file names no subsystems; reactions are grouped by the subsystem or pathway that their identifiers have in BiGG, VMH, KEGG or MetaCyc, so a group may be only a fragment of its pathway.

1. Hexadecanoic acid:fatty acid omega-hydroxylase, EC 1.14.-.-, 1.14.13.-
   NADPH + O2 + H+ + Palmitate => H2O + NADP + 16-Hydroxypalmitate  (cytosol)

2. Hexadecanoic acid:fatty acid omega-hydroxylase, EC 1.14.-.-, 1.14.13.-
   NADPH + O2 + H+ + Palmitate => H2O + NADP + 16-Hydroxypalmitate  (r0)

3. cis-9,10-epoxystearate,NADPH:oxygen oxidoreductase (18-hydroxylating), EC 1.14.-.-, 1.14.13.-
   NADPH + O2 + H+ + 8-(3-octyloxiran-2-yl)octanoate => H2O + NADP + 18,9(10)-HEpSTA(1-)  (cytosol)

4. cis-9,10-epoxystearate,NADPH:oxygen oxidoreductase (18-hydroxylating)_r0, EC 1.14.-.-, 1.14.13.-
   NADPH + O2 + H+ + 8-(3-octyloxiran-2-yl)octanoate => H2O + NADP + 18,9(10)-HEpSTA(1-)  (r0)

5. 9,10-dihydroxystearate,NADPH:oxygen oxidoreductase (18-hydroxylating), EC 1.14.-.-, 1.14.13.-
   NADPH + O2 + H+ + 9,10-Dihydroxystearic acid => H2O + NADP + 9,10,18-Trihydroxystearate  (cytosol)

6. 9,10-dihydroxystearate,NADPH:oxygen oxidoreductase (18-hydroxylating), EC 1.14.-.-, 1.14.13.-
   NADPH + O2 + H+ + 9,10-Dihydroxystearic acid => H2O + NADP + 9,10,18-Trihydroxystearate  (r0)

Subsystem: Cutin, suberine and wax biosynthesis